One subsystem of KBase model GCF_000022065.1, a genome-scale metabolic model of Ruminiclostridium cellulolyticum H10: 3 reactions and 4 genes.
The model file names no subsystems; reactions are grouped by the subsystem or pathway that their identifiers have in BiGG, VMH, KEGG or MetaCyc, so a group may be only a fragment of its pathway.

- 2 H+ [cytosol] + H2 [cytosol] + Ubiquinone-8 [cytosol] -> 2 H+ [extracellular space] + Ubiquinol-8 [cytosol]. hydrogenase (ubiquinone-8: 2 protons) (EC 1.18.99.1), encoded by CCEL_RS08525 and CCEL_RS08510.
- L-Lactate + Ubiquinone-8 -> Pyruvate + Ubiquinol-8 in the cytosol. lactate oxidation (EC 1.1.2.3), encoded by CCEL_RS00690 and CCEL_RS12580.
- L-Lactate + Menaquinone 8 -> Pyruvate + Menaquinol 8 in the cytosol. L-Lactate dehydrogenase (menaquinone) (EC 1.1.2.3), encoded by CCEL_RS00690 and CCEL_RS12580.

Genes: CCEL_RS08525, CCEL_RS08510, CCEL_RS00690, CCEL_RS12580

Subsystem: Oxidative Phosphorylation